Folate Metabolism in an organism or community that the file does not name
Subsystem of SRR9206218.asm1 (Gibbons-Lab/2021_microbiome_course_data), a genome-scale metabolic model of an organism or community that the file does not name. It holds 15 reactions and 15 genes.
The model file names no subsystems; reactions are grouped by the subsystem or pathway that their identifiers have in BiGG, VMH, KEGG or MetaCyc, so a group may be only a fragment of its pathway.

1. Folate reductase, EC 1.5.1.3
   Folate + Nicotinamide adenine dinucleotide phosphate - reduced + H+ => 7,8-Dihydrofolate + Nicotinamide adenine dinucleotide phosphate  (cytosol)
   Genes: k141_1309_21

2. Formimidoyltransferase cyclodeaminase reversible, EC 4.3.1.4
   5-Formiminotetrahydrofolate + 2 H+ => 5,10-Methenyltetrahydrofolate + Ammonium  (cytosol)
   Genes: k141_49_97

3. Methenyltetrahydrofolate cyclohydrolase, EC 1.5.1.15, 3.5.4.9
   H2O + 5,10-Methenyltetrahydrofolate <=> 10-Formyltetrahydrofolate + H+  (cytosol)
   Genes: k141_1153_44

4. Methylenetetrahydrofolate dehydrogenase (NADP), EC 1.5.1.5
   5,10-Methylenetetrahydrofolate + Nicotinamide adenine dinucleotide phosphate <=> 5,10-Methenyltetrahydrofolate + Nicotinamide adenine dinucleotide phosphate - reduced  (cytosol)
   Genes: k141_1153_44

5. Tetrahydrofolate aminomethyltransferase, EC 2.1.2.10
   H2O + 5,10-Methenyltetrahydrofolate => 5-Formyltetrahydrofolate + H+  (cytosol)
   Genes: k141_49_4

6. Aminomethyltransferase, EC 2.1.2.10
   5-Formyltetrahydrofolate + H+ => H2O + 5,10-Methenyltetrahydrofolate  (cytosol)
   Genes: k141_608_36

7. 5 formethyltetrahydrofolate cyclo ligase, EC 6.3.3.2
   5-Formyltetrahydrofolate + ATP => ADP + 5,10-Methenyltetrahydrofolate + Phosphate  (cytosol)
   Genes: k141_1309_42

8. 5-Formyltetrahydrofolate, EC 2.1.2.5
   5-Formyltetrahydrofolate + L-Glutamate => N-Formyl-L-glutamate + 5,6,7,8-Tetrahydrofolate  (cytosol)
   Genes: k141_49_97

9. Formate-tetrahydrofolate ligase, EC 6.3.4.3
   ATP + Formate + 5,6,7,8-Tetrahydrofolate => 10-Formyltetrahydrofolate + ADP + Phosphate  (cytosol)
   Genes: k141_1153_44

10. Glycine Cleavage System, EC 1.4.4.2, 1.8.1.4, 2.1.2.10
   Glycine + Nicotinamide adenine dinucleotide + 5,6,7,8-Tetrahydrofolate => CO2 + 5,10-Methylenetetrahydrofolate + Nicotinamide adenine dinucleotide - reduced + Ammonium  (cytosol)
   Genes: k141_1343_40 or (k141_1254_50 and k141_608_36 and k141_701_159) or (k141_1254_50 and k141_1343_40 and k141_608_36 and k141_701_159)

11. Methylenetetrahydrofolate dehydrogenase  NAD, EC 1.5.1.15
   5,10-Methylenetetrahydrofolate + Nicotinamide adenine dinucleotide => 5,10-Methenyltetrahydrofolate + Nicotinamide adenine dinucleotide - reduced  (cytosol)
   Genes: k141_1153_44 or k141_984_64

12. 5 10 methylenetetrahydrofolatereductase  NADPH, EC 1.5.1.20
   2 H+ + 5,10-Methylenetetrahydrofolate + Nicotinamide adenine dinucleotide phosphate - reduced => 5-Methyltetrahydrofolate + Nicotinamide adenine dinucleotide phosphate  (cytosol)
   Genes: k141_1401_11

13. Glycolaldehyde dehydrogenase, EC 1.2.1.21
   Glycolaldehyde + H2O + Nicotinamide adenine dinucleotide => Glycolate + 2 H+ + Nicotinamide adenine dinucleotide - reduced  (cytosol)
   Genes: k141_1042_104

14. 2-amino-4-hydroxy-6-hydroxymethyldihydropteridine diphosphokinase
   2 Amino 4 hydroxy 6 hydroxymethyl 7 8 dihydropteridine + ATP => 2 Amino 4 hydroxy 6 hydroxymethyl 7 8 dihydropteridine diphosphate + AMP + H+  (cytosol)
   Genes: k141_1042_155 or k141_701_57

15. Dihydropteroate synthase, EC 2.5.1.15
   2 Amino 4 hydroxy 6 hydroxymethyl 7 8 dihydropteridine diphosphate + 4-Aminobenzoate => Dihydropteroate + Diphosphate  (cytosol)
   Genes: k141_267_35